One subsystem of SRR9220391.asm1 (Gibbons-Lab/2021_microbiome_course_data), a genome-scale metabolic model of an organism or community that the file does not name: 4 reactions and 1 gene.
The model file names no subsystems; reactions are grouped by the subsystem or pathway that their identifiers have in BiGG, VMH, KEGG or MetaCyc, so a group may be only a fragment of its pathway.

1. Hydroxymethylglutaryl CoA reductase, EC 1.1.1.34
   CoA + R Mevalonate + 2 NADP+ ⇌ 2 H+ + Hydroxymethylglutaryl CoA + 2 NADPH  (cytosol)

2. Mevalonate kinase  atp, EC 2.7.1.36
   ATP + R Mevalonate → R 5 Phosphomevalonate + ADP + H+  (cytosol)
   Genes: k141_88_225

3. Phosphomevalonate kinase, EC 2.7.4.2
   R 5 Phosphomevalonate + ATP → R 5 Diphosphomevalonate + ADP  (cytosol)

4. Diphosphomevalonate decarboxylase, EC 4.1.1.33
   R 5 Diphosphomevalonate + ATP → ADP + CO2 + Isopentenyl diphosphate + Phosphate  (cytosol)

Subsystem: Sterol Biosynthesis